Methanobrevibacter_SEED_model (itsamit/Type-2-diabetes), a genome-scale metabolic model of an organism or community that the file does not name: subsystems with one or two reactions
The model file names no subsystems; reactions are grouped by the subsystem or pathway that their identifiers have in BiGG, VMH, KEGG or MetaCyc, so a group may be only a fragment of its pathway.

- H2O + H+ + Guanosine <-> NH3 + Xanthosine in the cytosol_0. Guanosine aminohydrolase (EC 3.5.4.15), encoded by fig|6666666.858544.peg.1184.
Subsystem: superpathway of purines degradation in plants

- H2O + 2-Hydroxy-6-oxo-octa-2,4-dienoate <-> H+ + Propionate + Oxopent-4-enoate in the cytosol_0. 2-Hydroxy-6-oxo-octa-2,4-dienoate acylhydrolase (EC 3.7.1.-), encoded by fig|6666666.858544.peg.1269.
Subsystem: Ethylbenzene degradation

- H2O + PPi -> 2 Phosphate + H+ in the cytosol_0. diphosphate phosphohydrolase (EC 3.6.1.1), encoded by fig|6666666.858544.peg.202.
Subsystem: (aminomethyl)phosphonate degradation

- S-Adenosyl-L-methionine + 16-Hydroxytabersonine <-> S-Adenosyl-homocysteine + H+ + 16-Methoxytabersonine in the cytosol_0. S-adenosyl-L-methionine:16-Hydroxytabersonine 16-O-methyltransferase (EC 2.1.1.94), encoded by fig|6666666.858544.peg.803.
Subsystem: Indole alkaloid biosynthesis

- ATP + Selenate <-> PPi + H+ + Adenylylselenate in the cytosol_0. ATP selenate adenylyltransferase (EC 2.7.7.4), encoded by fig|6666666.858544.peg.946 or fig|6666666.858544.peg.1536.
Subsystem: Selenocompound metabolism

- D-Mucic acid -> H2O + 5-Dehydro-4-deoxy-D-glucarate in the cytosol_0. galactarate hydro lyase 5 dehydro 4 deoxy D glucarate forming (EC 4.2.1.42), encoded by fig|6666666.858544.peg.1312.
Subsystem: Ascorbate and aldarate metabolism

- NAD + (S)-3-Hydroxybutyryl-CoA <-> NADH + H+ + Acetoacetyl-CoA in the cytosol_0. (S)-3-Hydroxybutanoyl-CoA:NAD+ oxidoreductase (EC 1.1.1.211, 1.1.1.35), encoded by (fig|6666666.858544.peg.967 and unknown gene) or fig|6666666.858544.peg.967.
- 2 Acetyl-CoA <-> CoA + Acetoacetyl-CoA in the cytosol_0. Acetyl-CoA:acetyl-CoA C-acetyltransferase (EC 2.3.1.9), no gene assigned.
Subsystem: Fatty Acid Degradation

- H2O + 2 H+ + Citrulline <-> CO2 + NH3 + Ornithine in the cytosol_0. L-Citrulline N5-carbamoyldihydrolase (EC 3.5.1.20), encoded by fig|6666666.858544.peg.988.
Subsystem: L-proline biosynthesis II (from arginine)

- ATP + Dephospho-CoA <-> Adenine + 2'-(5''-triphosphoribosyl)-3'-dephospho-CoA in the cytosol_0. ATP 3 dephospho CoA 5 triphosphoribosyltransferase (EC 2.4.2.52, 2.7.8.25), encoded by fig|6666666.858544.peg.404.
Subsystem: citrate lyase activation

- L-Fuculose1-phosphate <-> Glycerone-phosphate + L-Lactaldehyde in the cytosol_0. L-Fuculose-1-phosphate lactaldehyde-lyase (EC 4.1.2.17), encoded by fig|6666666.858544.peg.1272.
- D-mannose-6-phosphate <-> D-Mannose1-phosphate in the cytosol_0. D-Mannose 6-phosphate 1,6-phosphomutase (EC 5.4.2.8), encoded by fig|6666666.858544.peg.649.
Subsystem: Fructose and mannose metabolism

- H2O + Benzamide -> NH3 + Benzoate in the cytosol_0. Acylamide aminohydrolase (EC 3.5.1.4), encoded by fig|6666666.858544.peg.502.
- H2O + Dihydrophloroglucinol <-> H+ + 3-Hydroxy-5-oxohexanoate in the cytosol_0. rxn07622 (EC 3.7.1.-), encoded by fig|6666666.858544.peg.1269.
Subsystem: Aminobenzoate degradation

- Tartrate -> H2O + Oxaloacetate in the cytosol_0. R tartrate hydro lyase oxaloacetate forming (EC 4.2.1.32), encoded by fig|6666666.858544.peg.771 or fig|6666666.858544.peg.931 or fig|6666666.858544.peg.564 or fig|6666666.858544.peg.451.
- ATP + CoA + Oxalate <-> PPi + AMP + Oxalyl-CoA in the cytosol_0. Oxalate:CoA ligase (AMP-forming) (EC 6.2.1.8), encoded by fig|6666666.858544.peg.1268.
Subsystem: Glyoxylate and dicarboxylate metabolism

- NADP + 3-Hydroxybutanoyl-CoA <-> NADPH + 2 H+ + Acetoacetyl-CoA in the cytosol_0. (S)-3-Hydroxybutanoyl-CoA:NADP+ oxidoreductase (EC 1.1.1.157, 1.1.1.36), encoded by fig|6666666.858544.peg.967.
Subsystem: acetyl-CoA fermentation to butanoate II

- NAD + 3alpha,7alpha,12alpha,24-Tetrahydroxy-5beta-cholestanoyl-CoA <-> NADH + H+ + 3alpha,7alpha,12alpha-Trihydroxy-5beta-24-oxocholestanoyl-CoA in the cytosol_0. 3alpha 7alpha 12alpha 24 tetrahydroxy 5beta cholestanoyl CoA NAD plus oxidoreductase (EC 1.1.1.35), encoded by fig|6666666.858544.peg.967.
- NAD + 3alpha,7alpha,24-Trihydroxy-5beta-cholestanoyl-CoA <-> NADH + H+ + 3alpha,7alpha-Dihydroxy-5beta-24-oxocholestanoyl-CoA in the cytosol_0. 3alpha 7alpha 24 trihydroxy 5beta cholestanoyl CoA NAD plus oxidoreductase (EC 1.1.1.35), encoded by fig|6666666.858544.peg.967.
Subsystem: Primary bile acid biosynthesis

- H2O + Acetyl-CoA + Acetoacetyl-CoA -> CoA + H+ + HMG-CoA in the cytosol_0. acetyl CoA acetoacetyl CoA C acetyltransferase thioester hydrolysing carboxymethyl forming (EC 2.3.3.10, 4.1.3.5), encoded by fig|6666666.858544.peg.1558.
Subsystem: Synthesis and degradation of ketone bodies

- CMP + 2 H+ + Plasmenylethanolamine <-> CDPethanolamine + 1-Alkenyl-2-acylglycerol in the cytosol_0. rxn07261 (EC 2.7.8.1), encoded by fig|6666666.858544.peg.363.
- CDPethanolamine + 1-Alkyl-2-acylglycerol <-> CMP + 2 H+ + 1-Alkyl-2-acylglycerophosphoethanolamine in the cytosol_0. CDPethanolamine 1 alkyl 2 acylglycerol ethanolaminephosphotransferase (EC 2.7.8.1), encoded by fig|6666666.858544.peg.363.
Subsystem: Ether lipid metabolism

- S-Adenosyl-L-methionine + Tyramine <-> S-Adenosyl-homocysteine + H+ + N-Methyltyramine in the cytosol_0. S-Adenosyl-L-methionine:tyramine N-methyltransferase (EC 2.1.1.27), encoded by fig|6666666.858544.peg.1169.
Subsystem: Tyrosine metabolism

- H2O + 6-Oxo-2-hydroxy-7-(4'-chlorophenyl)-3,8,8-trichloroocta-2E,4E,7E- trienoate <-> H+ + 2-(4'-Chlorophenyl)-3,3-dichloropropenoate + 2-Hydroxy-3-chloropenta-2,4-dienoate in the cytosol_0. rxn06905 (EC 3.7.1.-), encoded by fig|6666666.858544.peg.1269.
Subsystem: DDT degradation

- H2O + 2-Deoxy-D-glucose 6-phosphate <-> Phosphate + H+ + 2-Deoxy-D-glucose in the cytosol_0. 2-Deoxy-D-glucose 6-phosphate phosphohydrolase (EC 3.1.3.68), encoded by fig|6666666.858544.peg.1025.
Subsystem: 2-deoxy-D-glucose 6-phosphate degradation

- 2-Oxo-6-aminocaproate -> H2O + H+ + delta1-Piperideine-2-carboxylate in the cytosol_0. 6-Amino-2-oxohexanoate cyclation, encoded by unknown gene.
- D-Lysine <-> 2,5-Diaminohexanoate in the cytosol_0. D-2,6-Diaminohexanoic acid 5,6-aminomutase (EC 5.4.3.4), encoded by fig|6666666.858544.peg.1235.
Subsystem: Lysine degradation

- UDP-glucose <-> UDP-galactose in the cytosol_0. UDPglucose 4-epimerase (EC 5.1.3.2), encoded by fig|6666666.858544.peg.331 or fig|6666666.858544.peg.1702.
- UDP-galactose <-> UDP-D-galacto-1,4-furanose in the cytosol_0. UDP-D-galactopyranose furanomutase (EC 5.4.99.9), encoded by fig|6666666.858544.peg.1501.
Subsystem: Galactose metabolism

- beta-Alanyl-CoA <-> NH3 + Acrylyl-CoA in the cytosol_0. beta alanyl CoA ammonia lyase acryloyl CoA forming (EC 4.3.1.6), encoded by fig|6666666.858544.peg.196.
Subsystem: beta-Alanine metabolism

- H2O + Phytate <-> Phosphate + H+ + Inositol 1,2,3,5,6-pentakisphosphate in the cytosol_0. myo inositol hexakisphosphate 4 phosphohydrolase (EC 3.1.3.26, 3.1.3.62), encoded by fig|6666666.858544.peg.721.
- H2O + DKDI -> H+ + 5-Deoxy glucuronic acid in the cytosol_0. 3D 3 54 Trihydroxycyclohexane 1 2 dione acylhydrolase decyclizing (EC 3.7.1.-, 3.7.1.22), encoded by fig|6666666.858544.peg.1269.
Subsystem: Inositol phosphate metabolism

- H2O + Dichloromethane <-> Formaldehyde + 2 H+ + 2 Cl- in the cytosol_0. dichloromethane chloride lyase adding H2O chloride hydrolysing formaldehyde forming (EC 4.5.1.3), encoded by fig|6666666.858544.peg.723.
Subsystem: Chloroalkane and chloroalkene degradation

- S-Adenosyl-L-methionine + UroporphyrinogenIII <-> S-Adenosyl-homocysteine + H+ + Precorrin 1 in the cytosol_0. S-adenosyl-L-methionine:uroporphyrinogen-III C-methyltransferase (EC 2.1.1.107), encoded by fig|6666666.858544.peg.1548.
- S-Adenosyl-L-methionine + Precorrin 1 <-> S-Adenosyl-homocysteine + Precorrin 2 in the cytosol_0. S-adenosyl-L-methionine:precorrin-1 C-methyltransferase (EC 2.1.1.107), encoded by fig|6666666.858544.peg.1548.
Subsystem: adenosylcobalamin biosynthesis II (aerobic)

- H2O + 2-Hydroxy-6-oxo-(2'-aminophenyl)-hexa-2,4-dienoate <-> H+ + Anthranilate + Oxopent-4-enoate in the cytosol_0. 2-Hydroxy-6-oxo-(2'-aminophenyl)-hexa-2,4-dienoate benzoylhydrolase (EC 3.7.1.-, 3.7.1.13), encoded by fig|6666666.858544.peg.1269.
Subsystem: Dioxin degradation

- ATP + CoA + Acetoacetate -> PPi + AMP + H+ + Acetoacetyl-CoA in the cytosol_0. Acetoacetate:CoA ligase (AMP-forming) (EC 6.2.1.16), encoded by unknown gene and (fig|6666666.858544.peg.377 or fig|6666666.858544.peg.27).
Subsystem: Butanoate metabolism

- H2O + 4-(Phosphonooxy)-threonine -> Phosphate + 4-Hydroxy-L-threonine in the cytosol_0. O-Phospho-4-hydroxy-L-threonine phospho-lyase (adding water) (EC 4.2.3.1), encoded by fig|6666666.858544.peg.217.
- Pyridoxal + ATP -> ADP + Pyridoxal phosphate + H+ in the cytosol_0. ATP:pyridoxal 5'-phosphotransferase (EC 2.7.1.35), encoded by unknown gene.
Subsystem: Vitamin B6 metabolism

- H2O + 2-Hydroxy-6-oxo-7-methylocta-2,4-dienoate <-> H+ + Oxopent-4-enoate + Isobutyrate in the cytosol_0. 2-Hydroxy-6-oxo-7-methylocta-2,4-dienoate acylhydrolase (EC 3.7.1.-), encoded by fig|6666666.858544.peg.1269.
- Acetate + H+ + Oxopent-4-enoate <-> H2O + 2-Hydroxy-6-oxo-hept-2,4-dienoate in the cytosol_0. 2-hydroxymuconic semi-aldehyde (m-xylene) (EC 3.7.1.-), encoded by fig|6666666.858544.peg.1269.
Subsystem: Xylene degradation

- NAD + (Hydroxymethylphenyl)succinyl-CoA <-> NADH + H+ + Benzoylsuccinyl-CoA in the cytosol_0. (3S)-3-Hydroxyacyl-CoA:NAD+ oxidoreductase (EC 1.1.1.35), encoded by fig|6666666.858544.peg.967.
Subsystem: Toluene degradation

- ATP + CoA + ocdca -> PPi + AMP + H+ + strcoa in the cytosol_0. acyl coenzyme A ligase (EC 6.2.1.3), encoded by fig|6666666.858544.peg.377 or fig|6666666.858544.peg.27.
- ATP + CoA + Myristic acid -> PPi + AMP + H+ + Myristoyl-CoA in the cytosol_0. acyl coenzyme A ligase (EC 6.2.1.3), encoded by fig|6666666.858544.peg.27 or fig|6666666.858544.peg.377.
Subsystem: long-chain fatty acid activation

- NADPH + H+ + N2-Acetyl-L-aminoadipyl-delta-phosphate -> NADP + Phosphate + N2-Acetyl-L-aminoadipate semialdehyde in the cytosol_0. rxn04658 (EC 1.2.1.-), encoded by fig|6666666.858544.peg.831.
Subsystem: L-lysine biosynthesis V

- Farnesyldiphosphate <-> PPi + H+ + alpha-Farnesene in the cytosol_0. 2E 6E farnesyl diphosphate lyase 3E 6E alpha farnesene forming (EC 4.2.3.46), encoded by fig|6666666.858544.peg.1473.
Subsystem: Sesquiterpenoid and triterpenoid biosynthesis

- PRPP + 5-FU <-> PPi + 5-Fluorouridine monophosphate in the cytosol_0. 5 fluorouridine monophosphate diphosphate phospho alpha D ribosyl transferase (EC 2.4.2.10), encoded by fig|6666666.858544.peg.1704.
Subsystem: Drug metabolism - other enzymes

- H2O + Acrylamide -> NH3 + Acrylate in the cytosol_0. AMID5 (EC 3.5.1.4), encoded by fig|6666666.858544.peg.502.
Subsystem: Styrene degradation

- dTDP-4-amino-4,6-dideoxy-D-glucose <-> NH3 + dTDP-3-oxo-4,6-dideoxy-D-glucose in the cytosol_0. dTDP-4-amino-4,6-dideoxy-D-glucose ammonia-lyase(dTDP-3-oxo-4,6-dideoxy-D-glucose-forming) (EC 4.3.1.-), encoded by fig|6666666.858544.peg.1516.
Subsystem: Polyketide sugar unit biosynthesis

- 3 S-Adenosyl-L-methionine <-> 4 H+ + 3 5-Methylthioadenosine + Nicotianamine in the cytosol_0. S adenosyl L methionine S adenosyl L methionine 3 amino 3 carboxypropyltransferase (EC 2.5.1.43), encoded by fig|6666666.858544.peg.275.
Subsystem: 2'-deoxymugineic acid phytosiderophore biosynthesis

- L-Alanine -> D-Alanine in the cytosol_0. alanine racemase (EC 5.1.1.1), encoded by unknown gene.
- ATP + 2 D-Alanine -> ADP + H+ + Phosphate + Ala-Ala in the cytosol_0. D-AlanineD-Alanine ligase (ADP-forming) (EC 6.3.2.4), encoded by unknown gene.
Subsystem: D-Alanine metabolism

- 4MOP + CoA + NAD -> CO2 + NADH + Isovaleryl-CoA in the cytosol_0. 4 methyl 2 oxopentanoate NAD plus oxidoreductase CoA mehtylpropanoylating (EC 1.2.1.25), encoded by unknown gene.
Subsystem: L-leucine degradation I

- Supraene + H+ + 2 PPi + NADP -> NADPH + 2 Farnesyldiphosphate in the cytosol_0. Squalene synthase (EC 2.5.1.21), encoded by unknown gene.
Subsystem: superpathway of ergosterol biosynthesis I

- ADP-L-glycero-D-manno-heptose + kdo2-lipid a + 3 H+ -> heptosyl-kdo2-lipidA + ADP in the cytosol_0. heptosyltransferase I (LPS core synthesis) (EC 2.4.-.-), encoded by unknown gene.
- heptosyl-kdo2-lipidA + ADP-L-glycero-D-manno-heptose -> heptosyl-heptosyl-kdo2-lipidA + ADP in the cytosol_0. heptosyltransferase II (LPS core synthesis) (EC 2.-.-.-), encoded by unknown gene.
Subsystem: Lipid A-core biosynthesis (E. coli K-12)

- CoA + 3MOP + NAD -> 2-Methylbutyryl-CoA + NADH + CO2 in the cytosol_0. S 3 methyl 2 oxopentanoate NAD plus 2 oxidoreductase CoA methylbutanoylating (EC 1.2.1.-, 1.2.1.25), encoded by unknown gene.
Subsystem: L-isoleucine degradation I

- Succinate + FAD <-> Fumarate + FADH2 in the cytosol_0. Succinate dehydrogenase (EC 1.3.99.1), no gene assigned.
Subsystem: Carbon fixation pathways in prokaryotes

- S-Dihydroorotate <-> Orotate in the cytosol_0. dihydoorotic acid dehydrogenase (quinone8) (EC 1.3.3.1, 1.3.5.2), no gene assigned.
Subsystem: superpathway of histidine, purine, and pyrimidine biosynthesis

- H2O + GTP -> PPi + 2 H+ + Formate + (4R)-4-[(S)-(2-amino-4-oxo-3,4,7,8-tetrahydropteridin-6-yl)(hydroxy)methyl]-1,3,2-dioxaphospholan-2-olate 2-oxide in the cytosol_0. GTP cyclohydrolase IV (EC 3.5.4.39), no gene assigned.
- H2O + (4R)-4-[(S)-(2-amino-4-oxo-3,4,7,8-tetrahydropteridin-6-yl)(hydroxy)methyl]-1,3,2-dioxaphospholan-2-olate 2-oxide -> Dihydroneopterin phosphate + H+ in the cytosol_0. 7,8-dihydro-D-neopterin 2',3'-cyclic phosphate phosphodiesterase (EC 3.1.4.56), no gene assigned.
Subsystem: 6-hydroxymethyl-dihydropterin diphosphate biosynthesis II (Methanocaldococcus)

- H2O + Glycerol-3-phosphate <-> Phosphate + Glycerol in the cytosol_0. sn-glycerol-3-phosphate phosphohydrolase (EC 3.1.3.21), no gene assigned.
Subsystem: Glycerolipid metabolism